Fatty acid metabolism - Marinobacter adhaerens
KEGG pathway mad01212
Organism: Marinobacter adhaerens (Prokaryotes > Bacteria > other Gammaproteobacteria > Marinobacter)
The steps and any description are KEGG's general ones. This genome's genes are matched to them by orthology.
Class: Pathway map

Fatty acid biosynthesis, elongation (module M00083, complete in this genome):
1) Acetyl-[acyl-carrier protein] + Malonyl-[acyl-carrier protein] => Acetoacetyl-[acp]. Acetyl-[acyl-carrier protein] + Malonyl-[acyl-carrier protein] <=> Acetoacetyl-[acp] + CO2 + Acyl-carrier protein (R04355, EC 2.3.1.179, 2.3.1.41). Catalysed by 3-oxoacyl-[acyl-carrier-protein] synthase I: HP15_2981, HP15_635; 3-oxoacyl-[acyl-carrier-protein] synthase II: HP15_2210.
2) Acetoacetyl-[acp] => (3R)-3-Hydroxybutanoyl-[acyl-carrier protein]. (3R)-3-Hydroxybutanoyl-[acyl-carrier protein] + NADP+ <=> Acetoacetyl-[acp] + NADPH + H+ (R04533, EC 1.1.1.100). Catalysed by 3-oxoacyl-[acyl-carrier protein] reductase: HP15_15, HP15_2213, HP15_2345, HP15_2361, HP15_6.
3) (3R)-3-Hydroxybutanoyl-[acyl-carrier protein] => But-2-enoyl-[acyl-carrier protein]. (3R)-3-Hydroxybutanoyl-[acyl-carrier protein] <=> But-2-enoyl-[acyl-carrier protein] + H2O (R04428, EC 4.2.1.59). Catalysed by 3-hydroxyacyl-[acyl-carrier protein] dehydratase / trans-2-decenoyl-[acyl-carrier protein] isomerase: HP15_2980; 3-hydroxyacyl-[acyl-carrier-protein] dehydratase: HP15_1177.
4) But-2-enoyl-[acyl-carrier protein] => Butyryl-[acp]. Butyryl-[acp] + NAD+ <=> But-2-enoyl-[acyl-carrier protein] + NADH + H+ (R04429, EC 1.3.1.9). Catalysed by enoyl-[acyl-carrier protein] reductase I: HP15_1811. Alternatively: Butyryl-[acp] + NADP+ <=> But-2-enoyl-[acyl-carrier protein] + NADPH + H+ (R04430, EC 1.3.1.10). Catalysed by enoyl-[acyl-carrier protein] reductase I: HP15_1811.
5) Butyryl-[acp] + Malonyl-[acyl-carrier protein] => 3-Oxohexanoyl-[acp]. Butyryl-[acp] + Malonyl-[acyl-carrier protein] <=> 3-Oxohexanoyl-[acp] + CO2 + Acyl-carrier protein (R04952, EC 2.3.1.179, 2.3.1.41). Catalysed by 3-oxoacyl-[acyl-carrier-protein] synthase I: HP15_2981, HP15_635; 3-oxoacyl-[acyl-carrier-protein] synthase II: HP15_2210.
6) 3-Oxohexanoyl-[acp] => (3R)-3-Hydroxyhexanoyl-[acyl-carrier protein]. (3R)-3-Hydroxyhexanoyl-[acyl-carrier protein] + NADP+ <=> 3-Oxohexanoyl-[acp] + NADPH + H+ (R04953, EC 1.1.1.100). Catalysed by 3-oxoacyl-[acyl-carrier protein] reductase: HP15_15, HP15_2213, HP15_2345, HP15_2361, HP15_6.
7) (3R)-3-Hydroxyhexanoyl-[acyl-carrier protein] => trans-Hex-2-enoyl-[acp]. (3R)-3-Hydroxyhexanoyl-[acyl-carrier protein] <=> trans-Hex-2-enoyl-[acp] + H2O (R04954, EC 4.2.1.59). Catalysed by 3-hydroxyacyl-[acyl-carrier protein] dehydratase / trans-2-decenoyl-[acyl-carrier protein] isomerase: HP15_2980; 3-hydroxyacyl-[acyl-carrier-protein] dehydratase: HP15_1177.
8) trans-Hex-2-enoyl-[acp] => Hexanoyl-[acp]. Hexanoyl-[acp] + NAD+ <=> trans-Hex-2-enoyl-[acp] + NADH + H+ (R04955, EC 1.3.1.9). Catalysed by enoyl-[acyl-carrier protein] reductase I: HP15_1811. Alternatively: Hexanoyl-[acp] + NADP+ <=> trans-Hex-2-enoyl-[acp] + NADPH + H+ (R04956, EC 1.3.1.10). Catalysed by enoyl-[acyl-carrier protein] reductase I: HP15_1811.
9) Hexanoyl-[acp] + Malonyl-[acyl-carrier protein] => 3-Oxooctanoyl-[acp]. Hexanoyl-[acp] + Malonyl-[acyl-carrier protein] <=> 3-Oxooctanoyl-[acp] + CO2 + Acyl-carrier protein (R04957, EC 2.3.1.179, 2.3.1.41). Catalysed by 3-oxoacyl-[acyl-carrier-protein] synthase I: HP15_2981, HP15_635; 3-oxoacyl-[acyl-carrier-protein] synthase II: HP15_2210.
10) 3-Oxooctanoyl-[acp] => (3R)-3-Hydroxyoctanoyl-[acyl-carrier protein]. (3R)-3-Hydroxyoctanoyl-[acyl-carrier protein] + NADP+ <=> 3-Oxooctanoyl-[acp] + NADPH + H+ (R04536, EC 1.1.1.100). Catalysed by 3-oxoacyl-[acyl-carrier protein] reductase: HP15_15, HP15_2213, HP15_2345, HP15_2361, HP15_6.
11) (3R)-3-Hydroxyoctanoyl-[acyl-carrier protein] => trans-Oct-2-enoyl-[acp]. (3R)-3-Hydroxyoctanoyl-[acyl-carrier protein] <=> trans-Oct-2-enoyl-[acp] + H2O (R04537, EC 4.2.1.59). Catalysed by 3-hydroxyacyl-[acyl-carrier protein] dehydratase / trans-2-decenoyl-[acyl-carrier protein] isomerase: HP15_2980; 3-hydroxyacyl-[acyl-carrier-protein] dehydratase: HP15_1177.
12) trans-Oct-2-enoyl-[acp] => Octanoyl-[acp]. Octanoyl-[acp] + NAD+ <=> trans-Oct-2-enoyl-[acp] + NADH + H+ (R04958, EC 1.3.1.9). Catalysed by enoyl-[acyl-carrier protein] reductase I: HP15_1811. Alternatively: Octanoyl-[acp] + NADP+ <=> trans-Oct-2-enoyl-[acp] + NADPH + H+ (R04959, EC 1.3.1.10). Catalysed by enoyl-[acyl-carrier protein] reductase I: HP15_1811.
13) Octanoyl-[acp] + Malonyl-[acyl-carrier protein] => 3-Oxodecanoyl-[acp]. Octanoyl-[acp] + Malonyl-[acyl-carrier protein] <=> 3-Oxodecanoyl-[acp] + CO2 + Acyl-carrier protein (R04960, EC 2.3.1.179, 2.3.1.41). Catalysed by 3-oxoacyl-[acyl-carrier-protein] synthase I: HP15_2981, HP15_635; 3-oxoacyl-[acyl-carrier-protein] synthase II: HP15_2210.
14) 3-Oxodecanoyl-[acp] => (3R)-3-Hydroxydecanoyl-[acyl-carrier protein]. (3R)-3-Hydroxydecanoyl-[acyl-carrier protein] + NADP+ <=> 3-Oxodecanoyl-[acp] + NADPH (R04534, EC 1.1.1.100). Catalysed by 3-oxoacyl-[acyl-carrier protein] reductase: HP15_15, HP15_2213, HP15_2345, HP15_2361, HP15_6.
15) (3R)-3-Hydroxydecanoyl-[acyl-carrier protein] => trans-Dec-2-enoyl-[acp]. (3R)-3-Hydroxydecanoyl-[acyl-carrier protein] <=> trans-Dec-2-enoyl-[acp] + H2O (R04535, EC 4.2.1.59). Catalysed by 3-hydroxyacyl-[acyl-carrier protein] dehydratase / trans-2-decenoyl-[acyl-carrier protein] isomerase: HP15_2980; 3-hydroxyacyl-[acyl-carrier-protein] dehydratase: HP15_1177.
16) trans-Dec-2-enoyl-[acp] => Decanoyl-[acp]. Decanoyl-[acp] + NAD+ <=> trans-Dec-2-enoyl-[acp] + NADH + H+ (R04961, EC 1.3.1.9). Catalysed by enoyl-[acyl-carrier protein] reductase I: HP15_1811. Alternatively: Decanoyl-[acp] + NADP+ <=> trans-Dec-2-enoyl-[acp] + NADPH + H+ (R04962, EC 1.3.1.10). Catalysed by enoyl-[acyl-carrier protein] reductase I: HP15_1811.
17) Decanoyl-[acp] + Malonyl-[acyl-carrier protein] => 3-Oxododecanoyl-[acp]. Decanoyl-[acp] + Malonyl-[acyl-carrier protein] <=> 3-Oxododecanoyl-[acp] + CO2 + Acyl-carrier protein (R04963, EC 2.3.1.179, 2.3.1.41). Catalysed by 3-oxoacyl-[acyl-carrier-protein] synthase I: HP15_2981, HP15_635; 3-oxoacyl-[acyl-carrier-protein] synthase II: HP15_2210.
18) 3-Oxododecanoyl-[acp] => (3R)-3-Hydroxydodecanoyl-[acyl-carrier protein]. (3R)-3-Hydroxydodecanoyl-[acyl-carrier protein] + NADP+ <=> 3-Oxododecanoyl-[acp] + NADPH + H+ (R04964, EC 1.1.1.100). Catalysed by 3-oxoacyl-[acyl-carrier protein] reductase: HP15_15, HP15_2213, HP15_2345, HP15_2361, HP15_6.
19) (3R)-3-Hydroxydodecanoyl-[acyl-carrier protein] => trans-Dodec-2-enoyl-[acp]. (3R)-3-Hydroxydodecanoyl-[acyl-carrier protein] <=> trans-Dodec-2-enoyl-[acp] + H2O (R04965, EC 4.2.1.59). Catalysed by 3-hydroxyacyl-[acyl-carrier protein] dehydratase / trans-2-decenoyl-[acyl-carrier protein] isomerase: HP15_2980; 3-hydroxyacyl-[acyl-carrier-protein] dehydratase: HP15_1177.
20) trans-Dodec-2-enoyl-[acp] => Dodecanoyl-[acyl-carrier protein]. Dodecanoyl-[acyl-carrier protein] + NAD+ <=> trans-Dodec-2-enoyl-[acp] + NADH + H+ (R04724, EC 1.3.1.9). Catalysed by enoyl-[acyl-carrier protein] reductase I: HP15_1811. Alternatively: Dodecanoyl-[acyl-carrier protein] + NADP+ <=> trans-Dodec-2-enoyl-[acp] + NADPH + H+ (R04725, EC 1.3.1.10). Catalysed by enoyl-[acyl-carrier protein] reductase I: HP15_1811.
21) Dodecanoyl-[acyl-carrier protein] + Malonyl-[acyl-carrier protein] => 3-Oxotetradecanoyl-[acp]. Dodecanoyl-[acyl-carrier protein] + Malonyl-[acyl-carrier protein] <=> 3-Oxotetradecanoyl-[acp] + CO2 + Acyl-carrier protein (R04726, EC 2.3.1.179, 2.3.1.41). Catalysed by 3-oxoacyl-[acyl-carrier-protein] synthase I: HP15_2981, HP15_635; 3-oxoacyl-[acyl-carrier-protein] synthase II: HP15_2210.
22) 3-Oxotetradecanoyl-[acp] => (3R)-3-Hydroxytetradecanoyl-[acyl-carrier protein]. (3R)-3-Hydroxytetradecanoyl-[acyl-carrier protein] + NADP+ <=> 3-Oxotetradecanoyl-[acp] + NADPH + H+ (R04566, EC 1.1.1.100). Catalysed by 3-oxoacyl-[acyl-carrier protein] reductase: HP15_15, HP15_2213, HP15_2345, HP15_2361, HP15_6.
23) (3R)-3-Hydroxytetradecanoyl-[acyl-carrier protein] => trans-Tetradec-2-enoyl-[acp]. (3R)-3-Hydroxytetradecanoyl-[acyl-carrier protein] <=> trans-Tetradec-2-enoyl-[acp] + H2O (R04568, EC 4.2.1.59). Catalysed by 3-hydroxyacyl-[acyl-carrier protein] dehydratase / trans-2-decenoyl-[acyl-carrier protein] isomerase: HP15_2980; 3-hydroxyacyl-[acyl-carrier-protein] dehydratase: HP15_1177.
24) trans-Tetradec-2-enoyl-[acp] => Tetradecanoyl-[acp]. Tetradecanoyl-[acp] + NAD+ <=> trans-Tetradec-2-enoyl-[acp] + NADH + H+ (R04966, EC 1.3.1.9). Catalysed by enoyl-[acyl-carrier protein] reductase I: HP15_1811. Alternatively: Tetradecanoyl-[acp] + NADP+ <=> trans-Tetradec-2-enoyl-[acp] + NADPH + H+ (R04967, EC 1.3.1.10). Catalysed by enoyl-[acyl-carrier protein] reductase I: HP15_1811.
25) Tetradecanoyl-[acp] + Malonyl-[acyl-carrier protein] => 3-Oxohexadecanoyl-[acp]. Tetradecanoyl-[acp] + Malonyl-[acyl-carrier protein] <=> 3-Oxohexadecanoyl-[acp] + CO2 + Acyl-carrier protein (R04968, EC 2.3.1.179, 2.3.1.41). Catalysed by 3-oxoacyl-[acyl-carrier-protein] synthase I: HP15_2981, HP15_635; 3-oxoacyl-[acyl-carrier-protein] synthase II: HP15_2210.
26) 3-Oxohexadecanoyl-[acp] => (3R)-3-Hydroxypalmitoyl-[acyl-carrier protein]. (3R)-3-Hydroxypalmitoyl-[acyl-carrier protein] + NADP+ <=> 3-Oxohexadecanoyl-[acp] + NADPH + H+ (R04543, EC 1.1.1.100). Catalysed by 3-oxoacyl-[acyl-carrier protein] reductase: HP15_15, HP15_2213, HP15_2345, HP15_2361, HP15_6.
27) (3R)-3-Hydroxypalmitoyl-[acyl-carrier protein] => trans-Hexadec-2-enoyl-[acp]. (3R)-3-Hydroxypalmitoyl-[acyl-carrier protein] <=> trans-Hexadec-2-enoyl-[acp] + H2O (R04544, EC 4.2.1.59). Catalysed by 3-hydroxyacyl-[acyl-carrier protein] dehydratase / trans-2-decenoyl-[acyl-carrier protein] isomerase: HP15_2980; 3-hydroxyacyl-[acyl-carrier-protein] dehydratase: HP15_1177.
28) trans-Hexadec-2-enoyl-[acp] => Hexadecanoyl-[acp]. Hexadecanoyl-[acp] + NAD+ <=> trans-Hexadec-2-enoyl-[acp] + NADH + H+ (R04969, EC 1.3.1.9). Catalysed by enoyl-[acyl-carrier protein] reductase I: HP15_1811. Alternatively: Hexadecanoyl-[acp] + NADP+ <=> trans-Hexadec-2-enoyl-[acp] + NADPH + H+ (R04970, EC 1.3.1.10). Catalysed by enoyl-[acyl-carrier protein] reductase I: HP15_1811.

beta-Oxidation (module M00087, complete in this genome):
1) Palmitoyl-CoA => trans-Hexadec-2-enoyl-CoA. Palmitoyl-CoA + FAD <=> trans-Hexadec-2-enoyl-CoA + FADH2 (R01279, EC 1.3.8.7, 1.3.8.8, 1.3.99.-). Catalysed by acyl-CoA dehydrogenase: HP15_3215, HP15_3923, HP15_54, HP15_821; long-chain-acyl-CoA dehydrogenase: HP15_1008, HP15_56, HP15_618; acyl-CoA dehydrogenase: fadE (HP15_3375), fadE (HP15_3578).
2) trans-Hexadec-2-enoyl-CoA <=> (S)-3-Hydroxyhexadecanoyl-CoA. (S)-3-Hydroxyhexadecanoyl-CoA <=> trans-Hexadec-2-enoyl-CoA + H2O (R04738, EC 4.2.1.17). Catalysed by 3-hydroxyacyl-CoA dehydrogenase / enoyl-CoA hydratase / 3-hydroxybutyryl-CoA epimerase: fadJ (HP15_1232); 3-hydroxyacyl-CoA dehydrogenase / enoyl-CoA hydratase / 3-hydroxybutyryl-CoA epimerase / enoyl-CoA isomerase: HP15_1512.
3) (S)-3-Hydroxyhexadecanoyl-CoA <=> 3-Oxopalmitoyl-CoA. (S)-3-Hydroxyhexadecanoyl-CoA + NAD+ <=> 3-Oxopalmitoyl-CoA + NADH + H+ (R04737, EC 1.1.1.35). Catalysed by 3-hydroxyacyl-CoA dehydrogenase / enoyl-CoA hydratase / 3-hydroxybutyryl-CoA epimerase: fadJ; 3-hydroxyacyl-CoA dehydrogenase / enoyl-CoA hydratase / 3-hydroxybutyryl-CoA epimerase / enoyl-CoA isomerase: HP15_1512; 3-hydroxyacyl-CoA dehydrogenase: HP15_3941.
4) 3-Oxopalmitoyl-CoA <=> Tetradecanoyl-CoA + Acetyl-CoA. Tetradecanoyl-CoA + Acetyl-CoA <=> CoA + 3-Oxopalmitoyl-CoA (R03991, EC 2.3.1.16). Catalysed by acetyl-CoA acyltransferase: HP15_1513, HP15_49.
5) Tetradecanoyl-CoA => trans-Tetradec-2-enoyl-CoA. Tetradecanoyl-CoA + FAD <=> trans-Tetradec-2-enoyl-CoA + FADH2 (R03990, EC 1.3.8.7, 1.3.8.8, 1.3.99.-). Catalysed by acyl-CoA dehydrogenase: HP15_3215, HP15_3923, HP15_54, HP15_821; long-chain-acyl-CoA dehydrogenase: HP15_1008, HP15_56, HP15_618; acyl-CoA dehydrogenase: fadE.
6) trans-Tetradec-2-enoyl-CoA <=> (S)-3-Hydroxytetradecanoyl-CoA. (S)-3-Hydroxytetradecanoyl-CoA <=> trans-Tetradec-2-enoyl-CoA + H2O (R04740, EC 4.2.1.17). Catalysed by 3-hydroxyacyl-CoA dehydrogenase / enoyl-CoA hydratase / 3-hydroxybutyryl-CoA epimerase: fadJ; 3-hydroxyacyl-CoA dehydrogenase / enoyl-CoA hydratase / 3-hydroxybutyryl-CoA epimerase / enoyl-CoA isomerase: HP15_1512.
7) (S)-3-Hydroxytetradecanoyl-CoA <=> 3-Oxotetradecanoyl-CoA. (S)-3-Hydroxytetradecanoyl-CoA + NAD+ <=> 3-Oxotetradecanoyl-CoA + NADH (R04739, EC 1.1.1.35). Catalysed by 3-hydroxyacyl-CoA dehydrogenase / enoyl-CoA hydratase / 3-hydroxybutyryl-CoA epimerase: fadJ; 3-hydroxyacyl-CoA dehydrogenase / enoyl-CoA hydratase / 3-hydroxybutyryl-CoA epimerase / enoyl-CoA isomerase: HP15_1512; 3-hydroxyacyl-CoA dehydrogenase: HP15_3941.
8) 3-Oxotetradecanoyl-CoA <=> Lauroyl-CoA + Acetyl-CoA. Lauroyl-CoA + Acetyl-CoA <=> CoA + 3-Oxotetradecanoyl-CoA (R03858, EC 2.3.1.16). Catalysed by acetyl-CoA acyltransferase: HP15_1513, HP15_49.
9) Lauroyl-CoA => 2-trans-Dodecenoyl-CoA. Lauroyl-CoA + FAD <=> 2-trans-Dodecenoyl-CoA + FADH2 (R03857, EC 1.3.8.7, 1.3.8.8, 1.3.99.-). Catalysed by acyl-CoA dehydrogenase: HP15_3215, HP15_3923, HP15_54, HP15_821; long-chain-acyl-CoA dehydrogenase: HP15_1008, HP15_56, HP15_618; acyl-CoA dehydrogenase: fadE.
10) 2-trans-Dodecenoyl-CoA <=> (S)-3-Hydroxydodecanoyl-CoA. (S)-3-Hydroxydodecanoyl-CoA <=> 2-trans-Dodecenoyl-CoA + H2O (R04170, EC 4.2.1.17). Catalysed by 3-hydroxyacyl-CoA dehydrogenase / enoyl-CoA hydratase / 3-hydroxybutyryl-CoA epimerase: fadJ; 3-hydroxyacyl-CoA dehydrogenase / enoyl-CoA hydratase / 3-hydroxybutyryl-CoA epimerase / enoyl-CoA isomerase: HP15_1512.
11) (S)-3-Hydroxydodecanoyl-CoA <=> 3-Oxododecanoyl-CoA. (S)-3-Hydroxydodecanoyl-CoA + NAD+ <=> 3-Oxododecanoyl-CoA + NADH + H+ (R04741, EC 1.1.1.35). Catalysed by 3-hydroxyacyl-CoA dehydrogenase / enoyl-CoA hydratase / 3-hydroxybutyryl-CoA epimerase: fadJ; 3-hydroxyacyl-CoA dehydrogenase / enoyl-CoA hydratase / 3-hydroxybutyryl-CoA epimerase / enoyl-CoA isomerase: HP15_1512; 3-hydroxyacyl-CoA dehydrogenase: HP15_3941.
12) 3-Oxododecanoyl-CoA <=> Decanoyl-CoA + Acetyl-CoA. Decanoyl-CoA + Acetyl-CoA <=> CoA + 3-Oxododecanoyl-CoA (R04742, EC 2.3.1.16). Catalysed by acetyl-CoA acyltransferase: HP15_1513, HP15_49.
13) Decanoyl-CoA => trans-Dec-2-enoyl-CoA. Decanoyl-CoA + FAD <=> trans-Dec-2-enoyl-CoA + FADH2 (R04754, EC 1.3.8.7, 1.3.8.8, 1.3.99.-). Catalysed by acyl-CoA dehydrogenase: HP15_3215, HP15_3923, HP15_54, HP15_821; long-chain-acyl-CoA dehydrogenase: HP15_1008, HP15_56, HP15_618; acyl-CoA dehydrogenase: fadE.
14) trans-Dec-2-enoyl-CoA <=> (S)-Hydroxydecanoyl-CoA. (S)-Hydroxydecanoyl-CoA <=> trans-Dec-2-enoyl-CoA + H2O (R04744, EC 4.2.1.17). Catalysed by 3-hydroxyacyl-CoA dehydrogenase / enoyl-CoA hydratase / 3-hydroxybutyryl-CoA epimerase: fadJ; 3-hydroxyacyl-CoA dehydrogenase / enoyl-CoA hydratase / 3-hydroxybutyryl-CoA epimerase / enoyl-CoA isomerase: HP15_1512.
15) (S)-Hydroxydecanoyl-CoA <=> 3-Oxodecanoyl-CoA. (S)-Hydroxydecanoyl-CoA + NAD+ <=> 3-Oxodecanoyl-CoA + NADH + H+ (R04743, EC 1.1.1.35). Catalysed by 3-hydroxyacyl-CoA dehydrogenase: HP15_3941.
16) 3-Oxodecanoyl-CoA <=> Octanoyl-CoA + Acetyl-CoA. Octanoyl-CoA + Acetyl-CoA <=> CoA + 3-Oxodecanoyl-CoA (R03778, EC 2.3.1.16). Catalysed by acetyl-CoA acyltransferase: HP15_1513, HP15_49.
17) Octanoyl-CoA => trans-Oct-2-enoyl-CoA. Octanoyl-CoA + FAD <=> trans-Oct-2-enoyl-CoA + FADH2 (R03777, EC 1.3.8.7, 1.3.8.8, 1.3.99.-). Catalysed by acyl-CoA dehydrogenase: HP15_3215, HP15_3923, HP15_54, HP15_821; long-chain-acyl-CoA dehydrogenase: HP15_1008, HP15_56, HP15_618; acyl-CoA dehydrogenase: fadE.
18) trans-Oct-2-enoyl-CoA <=> (S)-3-Hydroxyoctanoyl-CoA. (S)-3-Hydroxyoctanoyl-CoA <=> trans-Oct-2-enoyl-CoA + H2O (R04746, EC 4.2.1.17). Catalysed by 3-hydroxyacyl-CoA dehydrogenase / enoyl-CoA hydratase / 3-hydroxybutyryl-CoA epimerase: fadJ; 3-hydroxyacyl-CoA dehydrogenase / enoyl-CoA hydratase / 3-hydroxybutyryl-CoA epimerase / enoyl-CoA isomerase: HP15_1512.
19) (S)-3-Hydroxyoctanoyl-CoA <=> 3-Oxooctanoyl-CoA. (S)-3-Hydroxyoctanoyl-CoA + NAD+ <=> 3-Oxooctanoyl-CoA + NADH + H+ (R04745, EC 1.1.1.35). Catalysed by 3-hydroxyacyl-CoA dehydrogenase / enoyl-CoA hydratase / 3-hydroxybutyryl-CoA epimerase: fadJ; 3-hydroxyacyl-CoA dehydrogenase / enoyl-CoA hydratase / 3-hydroxybutyryl-CoA epimerase / enoyl-CoA isomerase: HP15_1512; 3-hydroxyacyl-CoA dehydrogenase: HP15_3941.
20) 3-Oxooctanoyl-CoA <=> Hexanoyl-CoA + Acetyl-CoA. Hexanoyl-CoA + Acetyl-CoA <=> CoA + 3-Oxooctanoyl-CoA (R04747, EC 2.3.1.16). Catalysed by acetyl-CoA acyltransferase: HP15_1513, HP15_49.
21) Hexanoyl-CoA => trans-Hex-2-enoyl-CoA. Hexanoyl-CoA + FAD <=> trans-Hex-2-enoyl-CoA + FADH2 (R04751, EC 1.3.8.7, 1.3.8.8, 1.3.99.-). Catalysed by acyl-CoA dehydrogenase: HP15_3215, HP15_3923, HP15_54, HP15_821; long-chain-acyl-CoA dehydrogenase: HP15_1008, HP15_56, HP15_618; acyl-CoA dehydrogenase: fadE.
22) trans-Hex-2-enoyl-CoA <=> (S)-Hydroxyhexanoyl-CoA. (S)-Hydroxyhexanoyl-CoA <=> trans-Hex-2-enoyl-CoA + H2O (R04749, EC 4.2.1.17). Catalysed by 3-hydroxyacyl-CoA dehydrogenase / enoyl-CoA hydratase / 3-hydroxybutyryl-CoA epimerase: fadJ; 3-hydroxyacyl-CoA dehydrogenase / enoyl-CoA hydratase / 3-hydroxybutyryl-CoA epimerase / enoyl-CoA isomerase: HP15_1512.
23) (S)-Hydroxyhexanoyl-CoA <=> 3-Oxohexanoyl-CoA. (S)-Hydroxyhexanoyl-CoA + NAD+ <=> 3-Oxohexanoyl-CoA + NADH + H+ (R04748, EC 1.1.1.35). Catalysed by 3-hydroxyacyl-CoA dehydrogenase / enoyl-CoA hydratase / 3-hydroxybutyryl-CoA epimerase: fadJ; 3-hydroxyacyl-CoA dehydrogenase / enoyl-CoA hydratase / 3-hydroxybutyryl-CoA epimerase / enoyl-CoA isomerase: HP15_1512; 3-hydroxyacyl-CoA dehydrogenase: HP15_3941.
24) 3-Oxohexanoyl-CoA <=> Butanoyl-CoA + Acetyl-CoA. Acetyl-CoA + Butanoyl-CoA <=> CoA + 3-Oxohexanoyl-CoA (R01177, EC 2.3.1.16, 2.3.1.9). Catalysed by acetyl-CoA C-acetyltransferase: HP15_1009, HP15_1233, HP15_2344, HP15_2423, phbA (HP15_2996), HP15_3943, atoB (HP15_5); acetyl-CoA acyltransferase: HP15_1513, HP15_49.
25) Butanoyl-CoA <=> Crotonoyl-CoA. Butanoyl-CoA + FAD <=> FADH2 + Crotonoyl-CoA (R01175, EC 1.3.8.7, 1.3.99.-). Catalysed by acyl-CoA dehydrogenase: HP15_3215, HP15_3923, HP15_54, HP15_821; acyl-CoA dehydrogenase: fadE.
26) Crotonoyl-CoA <=> (S)-3-Hydroxybutanoyl-CoA. (S)-3-Hydroxybutanoyl-CoA <=> Crotonoyl-CoA + H2O (R03026, EC 4.2.1.17). Catalysed by 3-hydroxyacyl-CoA dehydrogenase / enoyl-CoA hydratase / 3-hydroxybutyryl-CoA epimerase: fadJ; 3-hydroxyacyl-CoA dehydrogenase / enoyl-CoA hydratase / 3-hydroxybutyryl-CoA epimerase / enoyl-CoA isomerase: HP15_1512.
27) (S)-3-Hydroxybutanoyl-CoA <=> Acetoacetyl-CoA. (S)-3-Hydroxybutanoyl-CoA + NAD+ <=> Acetoacetyl-CoA + NADH + H+ (R01975, EC 1.1.1.35). Catalysed by 3-hydroxyacyl-CoA dehydrogenase / enoyl-CoA hydratase / 3-hydroxybutyryl-CoA epimerase: fadJ; 3-hydroxyacyl-CoA dehydrogenase / enoyl-CoA hydratase / 3-hydroxybutyryl-CoA epimerase / enoyl-CoA isomerase: HP15_1512; 3-hydroxyacyl-CoA dehydrogenase: HP15_3941.
28) Acetoacetyl-CoA <=> Acetyl-CoA. 2 Acetyl-CoA <=> CoA + Acetoacetyl-CoA (R00238, EC 2.3.1.16, 2.3.1.9). Catalysed by acetyl-CoA C-acetyltransferase: HP15_1009, HP15_1233, HP15_2344, HP15_2423, phbA, HP15_3943, atoB; acetyl-CoA acyltransferase: HP15_1513, HP15_49.

Fatty acid biosynthesis, initiation (module M00082, complete in this genome):
1) Acetyl-CoA => Malonyl-CoA. ATP + Acetyl-CoA + HCO3- <=> ADP + Orthophosphate + Malonyl-CoA (R00742, EC 6.4.1.2). Catalysed by acetyl-CoA carboxylase, biotin carboxylase subunit: HP15_3222; acetyl-CoA carboxylase carboxyl transferase subunit alpha: accA (HP15_1270); acetyl-CoA carboxylase carboxyl transferase subunit beta: HP15_1825; acetyl-CoA carboxylase biotin carboxyl carrier protein: HP15_3221.
2) Malonyl-CoA => Malonyl-[acyl-carrier protein]. Malonyl-CoA + Acyl-carrier protein <=> CoA + Malonyl-[acyl-carrier protein] (R01626, EC 2.3.1.39). Catalysed by [acyl-carrier-protein] S-malonyltransferase: HP15_2214.
3) From the substrate of step 1: Acetyl-CoA => Acetyl-[acyl-carrier protein]. Reaction R01624. No gene is listed for this step.
4) Acetyl-[acyl-carrier protein] + Malonyl-[acyl-carrier protein] => Acetoacetyl-[acp]. Reaction R04355 (HP15_2981, HP15_635, HP15_2210), as in step 1 of module M00083.
- Alternative to steps 3-4: Acetyl-CoA + Malonyl-[acyl-carrier protein] => Acetoacetyl-[acp]. Acetyl-CoA + Malonyl-[acyl-carrier protein] <=> Acetoacetyl-[acp] + CoA + CO2 (R10707, EC 2.3.1.180). Catalysed by 3-oxoacyl-[acyl-carrier-protein] synthase III: HP15_1625.

Further reactions:
- Hexadecanoic acid => Palmitoyl-CoA. ATP + Hexadecanoic acid + CoA <=> AMP + Palmitoyl-CoA + Diphosphate (R01280, EC 6.2.1.3). Catalysed by long-chain-fatty-acid---CoA ligase: HP15_1453, HP15_1864, HP15_2637, HP15_4100.
- Hexadecanoyl-[acp] => 3-Oxostearoyl-[acp]. Hexadecanoyl-[acp] + Malonyl-[acyl-carrier protein] <=> 3-Oxostearoyl-[acp] + Acyl-carrier protein + CO2 (R07762, EC 2.3.1.179, 2.3.1.41). Catalysed by 3-oxoacyl-[acyl-carrier-protein] synthase I: HP15_2981, HP15_635; 3-oxoacyl-[acyl-carrier-protein] synthase II: HP15_2210.
- 3-Oxostearoyl-[acp] => (3R)-3-Hydroxyoctadecanoyl-[acyl-carrier protein]. 3-Oxostearoyl-[acp] + NADPH + H+ <=> (3R)-3-Hydroxyoctadecanoyl-[acyl-carrier protein] + NADP+ (R07763, EC 1.1.1.100). Catalysed by 3-oxoacyl-[acyl-carrier protein] reductase: HP15_15, HP15_2213, HP15_2345, HP15_2361, HP15_6.
- (3R)-3-Hydroxyoctadecanoyl-[acyl-carrier protein] => (2E)-Octadecenoyl-[acp]. (3R)-3-Hydroxyoctadecanoyl-[acyl-carrier protein] <=> (2E)-Octadecenoyl-[acp] + H2O (R07764, EC 2.3.1.-, 4.2.1.-). Catalysed by 3-hydroxyacyl-[acyl-carrier-protein] dehydratase: HP15_1177.
- (2E)-Octadecenoyl-[acp] => Octadecanoyl-[acyl-carrier protein]. (2E)-Octadecenoyl-[acp] + NADH + H+ <=> Octadecanoyl-[acyl-carrier protein] + NAD+ (R07765, EC 1.3.1.9). Catalysed by enoyl-[acyl-carrier protein] reductase I: HP15_1811.
- 3-Hydroxyoctadecanoyl-CoA => (2E)-Octadecenoyl-CoA. 3-Hydroxyoctadecanoyl-CoA <=> (2E)-Octadecenoyl-CoA + H2O (R07760, EC 4.2.1.134). Catalysed by very-long-chain (3R)-3-hydroxyacyl-CoA dehydratase: HP15_2720.
- Links Stearoyl-CoA and Oleoyl-CoA. Stearoyl-CoA + 2 Ferrocytochrome b5 + Oxygen + 2 H+ <=> Oleoyl-CoA + 2 Ferricytochrome b5 + 2 H2O (R02222, EC 1.14.19.1). Catalysed by stearoyl-CoA desaturase (Delta-9 desaturase): HP15_1768, HP15_3492.
- Links Stearoyl-CoA and Oleoyl-CoA. Stearoyl-CoA + NADPH + H+ + Oxygen <=> Oleoyl-CoA + NADP+ + 2 H2O (R12048, EC 1.14.19.-). Catalysed by NADPH-dependent stearoyl-CoA 9-desaturase: HP15_2949; stearoyl-CoA 9-desaturase NADPH oxidoreductase: HP15_2948.

Modules complete in this genome:
- beta-Oxidation, acyl-CoA synthesis (M00086)
- Fatty acid biosynthesis, initiation (M00082)
- Fatty acid biosynthesis, elongation (M00083)
- beta-Oxidation (M00087)

Related pathways:
- Citrate cycle (TCA cycle)
